blankName (saracardoso/Metabolic_Models): Transport reactions (part 6 of 21)
Organism: Homo sapiens
4034 reactions and 586 genes.

reaction | equation | compartment | EC | gene rule | PMID
MAR05808 | asparagine [cytosol] + homoserine [extracellular] + Na+ [extracellular] -> asparagine [extracellular] + homoserine [cytosol] + Na+ [cytosol] | several | - | SLC7A6 | 14770309, 14770310 Closed in the default model.
MAR05884 | asparagine [extracellular] + Na+ [extracellular] + ornithine [cytosol] -> asparagine [cytosol] + Na+ [cytosol] + ornithine [extracellular] | several | - | SLC7A6 | 14770309, 14770310 Closed in the default model.
MAR05823 | asparagine [cytosol] + isoleucine [extracellular] + Na+ [extracellular] -> asparagine [extracellular] + isoleucine [cytosol] + Na+ [cytosol] | several | - | SLC7A6 | 14770309, 14770310 Closed in the default model.
MAR05885 | asparagine [extracellular] + histidine [cytosol] + Na+ [extracellular] -> asparagine [cytosol] + histidine [extracellular] + Na+ [cytosol] | several | - | SLC7A6 | 14770309, 14770310 Closed in the default model.
MAR05918 | asparagine [cytosol] + lysine [extracellular] -> asparagine [extracellular] + lysine [cytosol] | several | - | SLC7A9 and SLC7A6 and SLC3A1 | 14770309, 14770310 Closed in the default model.
MAR05886 | asparagine [extracellular] + citrulline [cytosol] + Na+ [extracellular] -> asparagine [cytosol] + citrulline [extracellular] + Na+ [cytosol] | several | - | SLC7A6 | 14770309, 14770310 Closed in the default model.
MAR05950 | asparagine [cytosol] + ornithine [extracellular] -> asparagine [extracellular] + ornithine [cytosol] | several | - | SLC7A9 and SLC7A6 and SLC3A1 | 14770309, 14770310 Closed in the default model.
MAR06382 | asparagine [extracellular] + H+ [cytosol] + Na+ [extracellular] -> asparagine [cytosol] + H+ [extracellular] + Na+ [cytosol] | several | - | SLC38A5 or SLC38A1 or SLC38A2 or SLC38A4 or SLC6A14 | 12845534 Closed in the default model.
MAR05966 | asparagine [cytosol] + histidine [extracellular] -> asparagine [extracellular] + histidine [cytosol] | several | - | SLC7A9 and SLC7A6 and SLC3A1 | 14770309, 14770310 Closed in the default model.
Transport of L-Asparagine by Atb0 Transporter | asparagine [extracellular] + chloride [extracellular] + 2 Na+ [extracellular] -> asparagine [cytosol] + chloride [cytosol] + 2 Na+ [cytosol] | several | - | SLC6A14 | 18195088 Closed in the default model.
MAR05096 | asparagine [cytosol] -> asparagine [mitochondria] | several | - | - | 11452978 Closed in the default model.
Asparagine Transport by B0At3 | asparagine [extracellular] + chloride [extracellular] + Na+ [extracellular] -> asparagine [cytosol] + chloride [cytosol] + Na+ [cytosol] | several | - | CLTRN and SLC6A18 | - Closed in the default model.
MAR05830 | glycine [extracellular] + histidine [cytosol] + Na+ [extracellular] -> glycine [cytosol] + histidine [extracellular] + Na+ [cytosol] | several | - | SLC7A6 | 14770309, 14770310 Closed in the default model.
MAR05459 | glutamine [cytosol] + glycine [extracellular] <-> glutamine [extracellular] + glycine [cytosol] | several | - | SLC7A5 | 14770309, 14770310
MAR05308 | glutamine [extracellular] + Na+ [extracellular] -> glutamine [cytosol] + Na+ [cytosol] | several | - | SLC6A15 or SLC1A5 or SLC38A1 or SLC38A2 or SLC38A4 or SLC6A19 or SLC6A14 | 12845534, 10823827, 11452978, 15632147 Closed in the default model.
MAR05078 | glutamine [cytosol] -> glutamine [extracellular] | several | - | (SLC7A8 and SLC3A2) or SLC7A2 or SLC7A5 or SLC36A1 or SLC7A1 or SLC43A1 or SLC7A7 or SLC7A3 or SLC43A2 | 12930836, 16288981, 911815, 10049700, 10574970, 11389679, 11557028, 11564694, 12824232, 14574404 Closed in the default model.
MAR05310 | glutamine [extracellular] + H+ [cytosol] + 2 Na+ [extracellular] -> glutamine [cytosol] + H+ [extracellular] + 2 Na+ [cytosol] | several | - | SLC38A5 or SLC38A3 | - Closed in the default model.
MAR05487 | glutamine [cytosol] + serine [extracellular] <-> glutamine [extracellular] + serine [cytosol] | several | - | SLC7A5 or SLC7A10 or SLC3A2 | 14770309, 14770310
MAR05488 | glutamine [cytosol] + methionine [extracellular] <-> glutamine [extracellular] + methionine [cytosol] | several | - | SLC7A5 | 14770309, 14770310
MAR05489 | glutamine [cytosol] + tryptophan [extracellular] <-> glutamine [extracellular] + tryptophan [cytosol] | several | - | SLC7A5 | 14770309, 14770310
MAR05490 | glutamine [cytosol] + phenylalanine [extracellular] <-> glutamine [extracellular] + phenylalanine [cytosol] | several | - | SLC7A5 | 14770309, 14770310
MAR05491 | glutamine [cytosol] + tyrosine [extracellular] <-> glutamine [extracellular] + tyrosine [cytosol] | several | - | SLC7A5 | 14770309, 14770310
MAR05492 | cysteine [cytosol] + glutamine [extracellular] <-> cysteine [extracellular] + glutamine [cytosol] | several | - | (SLC7A10 and SLC3A2) or (SLC7A5 and SLC3A2) | 14770309, 14770310
MAR05084 | cysteine [extracellular] -> cysteine [cytosol] | several | - | (SLC7A8 and SLC3A2) or SLC7A2 or SLC7A5 or SLC36A1 or SLC7A10 or SLC7A1 or SLC43A1 or SLC7A7 or SLC7A3 or SLC43A2 | 12930836, 16288981, 911815, 10049700, 10574970, 11389679, 11557028, 11564694, 12824232, 14574404 Closed in the default model.
MAR05465 | cysteine [cytosol] + glycine [extracellular] <-> cysteine [extracellular] + glycine [cytosol] | several | - | (SLC7A8 and SLC3A2) or SLC7A5 | 14770309, 14770310
MAR05504 | cysteine [cytosol] + serine [extracellular] <-> cysteine [extracellular] + serine [cytosol] | several | - | SLC7A5 | 14770309, 14770310
MAR05515 | cysteine [cytosol] + methionine [extracellular] <-> cysteine [extracellular] + methionine [cytosol] | several | - | SLC7A5 | 14770309, 14770310
MAR05525 | cysteine [cytosol] + tryptophan [extracellular] <-> cysteine [extracellular] + tryptophan [cytosol] | several | - | SLC7A5 | 14770309, 14770310
MAR05542 | cysteine [cytosol] + tyrosine [extracellular] <-> cysteine [extracellular] + tyrosine [cytosol] | several | - | SLC7A5 | 14770309, 14770310
MAR05550 | cysteine [extracellular] + leucine [cytosol] -> cysteine [cytosol] + leucine [extracellular] | several | - | SLC7A9 and SLC3A1 | 14770309, 14770310 Closed in the default model.
MAR05534 | cysteine [cytosol] + phenylalanine [extracellular] -> cysteine [extracellular] + phenylalanine [cytosol] | several | - | SLC7A5 or ABCA1 | 14770309, 14770310 Closed in the default model.
MAR05551 | cysteine [cytosol] + proline [extracellular] <-> cysteine [extracellular] + proline [cytosol] | several | - | SLC7A5 | 14770309, 14770310
MAR05553 | cysteine [cytosol] + valine [extracellular] <-> cysteine [extracellular] + valine [cytosol] | several | - | SLC7A5 | 14770309, 14770310
MAR05554 | cysteine [cytosol] + threonine [extracellular] <-> cysteine [extracellular] + threonine [cytosol] | several | - | SLC7A5 | 14770309, 14770310
MAR05555 | cysteine [cytosol] + homoserine [extracellular] <-> cysteine [extracellular] + homoserine [cytosol] | several | - | SLC7A5 | 14770309, 14770310
MAR05556 | cysteine [cytosol] + isoleucine [extracellular] <-> cysteine [extracellular] + isoleucine [cytosol] | several | - | SLC7A5 | 14770309, 14770310
MAR05707 | cysteine [extracellular] + glycine [cytosol] + Na+ [extracellular] -> cysteine [cytosol] + glycine [extracellular] + Na+ [cytosol] | several | - | SLC7A6 | 14770309, 14770310 Closed in the default model.
MAR05594 | cysteine [cytosol] + glycine [extracellular] + Na+ [extracellular] -> cysteine [extracellular] + glycine [cytosol] + Na+ [cytosol] | several | - | SLC7A6 or SLC7A5 | 14770309, 14770310 Closed in the default model.
MAR05709 | cysteine [extracellular] + glutamine [cytosol] + Na+ [extracellular] -> cysteine [cytosol] + glutamine [extracellular] + Na+ [cytosol] | several | - | SLC7A6 or SLC1A5 or SLC1A4 | 14770309, 14770310 Closed in the default model.
MAR05624 | cysteine [cytosol] + glutamine [extracellular] + Na+ [extracellular] -> cysteine [extracellular] + glutamine [cytosol] + Na+ [cytosol] | several | - | SLC7A6 or SLC1A5 | 14770309, 14770310 Closed in the default model.
MAR05710 | cysteine [extracellular] + Na+ [extracellular] + serine [cytosol] -> cysteine [cytosol] + Na+ [cytosol] + serine [extracellular] | several | - | SLC7A6 or SLC1A5 or SLC1A4 | 14770309, 14770310 Closed in the default model.
MAR05639 | cysteine [cytosol] + Na+ [extracellular] + serine [extracellular] -> cysteine [extracellular] + Na+ [cytosol] + serine [cytosol] | several | - | SLC7A6 or SLC1A5 or SLC1A4 | 14770309, 14770310 Closed in the default model.
MAR05711 | cysteine [extracellular] + methionine [cytosol] + Na+ [extracellular] -> cysteine [cytosol] + methionine [extracellular] + Na+ [cytosol] | several | - | SLC7A6 | 14770309, 14770310 Closed in the default model.
MAR05654 | cysteine [cytosol] + methionine [extracellular] + Na+ [extracellular] -> cysteine [extracellular] + methionine [cytosol] + Na+ [cytosol] | several | - | SLC7A6 or SLC7A5 | 14770309, 14770310 Closed in the default model.
MAR05712 | cysteine [extracellular] + Na+ [extracellular] + tryptophan [cytosol] -> cysteine [cytosol] + Na+ [cytosol] + tryptophan [extracellular] | several | - | SLC7A6 | 14770309, 14770310 Closed in the default model.
MAR05669 | cysteine [cytosol] + Na+ [extracellular] + tryptophan [extracellular] -> cysteine [extracellular] + Na+ [cytosol] + tryptophan [cytosol] | several | - | SLC7A6 or SLC7A5 | 14770309, 14770310 Closed in the default model.
MAR05713 | cysteine [extracellular] + Na+ [extracellular] + phenylalanine [cytosol] -> cysteine [cytosol] + Na+ [cytosol] + phenylalanine [extracellular] | several | - | SLC7A6 | 14770309, 14770310 Closed in the default model.
MAR05684 | cysteine [cytosol] + Na+ [extracellular] + phenylalanine [extracellular] -> cysteine [extracellular] + Na+ [cytosol] + phenylalanine [cytosol] | several | - | SLC7A6 | 14770309, 14770310 Closed in the default model.
MAR05714 | cysteine [extracellular] + Na+ [extracellular] + tyrosine [cytosol] -> cysteine [cytosol] + Na+ [cytosol] + tyrosine [extracellular] | several | - | SLC7A6 | 14770309, 14770310 Closed in the default model.
MAR05699 | cysteine [cytosol] + Na+ [extracellular] + tyrosine [extracellular] -> cysteine [extracellular] + Na+ [cytosol] + tyrosine [cytosol] | several | - | SLC7A6 | 14770309, 14770310 Closed in the default model.
MAR05715 | cysteine [extracellular] + leucine [cytosol] + Na+ [extracellular] -> cysteine [cytosol] + leucine [extracellular] + Na+ [cytosol] | several | - | SLC7A6 | 14770309, 14770310 Closed in the default model.
MAR05730 | cysteine [cytosol] + leucine [extracellular] + Na+ [extracellular] -> cysteine [extracellular] + leucine [cytosol] + Na+ [cytosol] | several | - | SLC7A6 | 14770309, 14770310 Closed in the default model.
MAR05716 | cysteine [extracellular] + Na+ [extracellular] + proline [cytosol] -> cysteine [cytosol] + Na+ [cytosol] + proline [extracellular] | several | - | SLC7A6 | 14770309, 14770310 Closed in the default model.
MAR05745 | cysteine [cytosol] + Na+ [extracellular] + proline [extracellular] -> cysteine [extracellular] + Na+ [cytosol] + proline [cytosol] | several | - | SLC7A6 | 14770309, 14770310 Closed in the default model.
MAR05718 | cysteine [extracellular] + Na+ [extracellular] + valine [cytosol] -> cysteine [cytosol] + Na+ [cytosol] + valine [extracellular] | several | - | SLC7A6 | 14770309, 14770310 Closed in the default model.
MAR05775 | cysteine [cytosol] + Na+ [extracellular] + valine [extracellular] -> cysteine [extracellular] + Na+ [cytosol] + valine [cytosol] | several | - | SLC7A6 | 14770309, 14770310 Closed in the default model.
MAR05719 | cysteine [extracellular] + Na+ [extracellular] + threonine [cytosol] -> cysteine [cytosol] + Na+ [cytosol] + threonine [extracellular] | several | - | SLC7A6 or SLC1A5 or SLC1A4 or SLC7A11 | 14770309, 14770310 Closed in the default model.
MAR05790 | cysteine [cytosol] + Na+ [extracellular] + threonine [extracellular] -> cysteine [extracellular] + Na+ [cytosol] + threonine [cytosol] | several | - | SLC7A6 or SLC1A5 or SLC1A4 | 14770309, 14770310 Closed in the default model.
MAR05720 | cysteine [extracellular] + homoserine [cytosol] + Na+ [extracellular] -> cysteine [cytosol] + homoserine [extracellular] + Na+ [cytosol] | several | - | SLC7A6 | 14770309, 14770310 Closed in the default model.
MAR05805 | cysteine [cytosol] + homoserine [extracellular] + Na+ [extracellular] -> cysteine [extracellular] + homoserine [cytosol] + Na+ [cytosol] | several | - | SLC7A6 | 14770309, 14770310 Closed in the default model.
MAR05721 | cysteine [extracellular] + isoleucine [cytosol] + Na+ [extracellular] -> cysteine [cytosol] + isoleucine [extracellular] + Na+ [cytosol] | several | - | SLC7A6 | 14770309, 14770310 Closed in the default model.
MAR05820 | cysteine [cytosol] + isoleucine [extracellular] + Na+ [extracellular] -> cysteine [extracellular] + isoleucine [cytosol] + Na+ [cytosol] | several | - | SLC7A6 | 14770309, 14770310 Closed in the default model.
MAR05867 | cysteine [extracellular] + lysine [cytosol] + Na+ [extracellular] -> cysteine [cytosol] + lysine [extracellular] + Na+ [cytosol] | several | - | SLC7A6 | 14770309, 14770310 Closed in the default model.
MAR05915 | cysteine [cytosol] + lysine [extracellular] -> cysteine [extracellular] + lysine [cytosol] | several | - | SLC7A9 and SLC7A6 and SLC3A1 | 14770309, 14770310 Closed in the default model.
MAR05869 | cysteine [extracellular] + Na+ [extracellular] + ornithine [cytosol] -> cysteine [cytosol] + Na+ [cytosol] + ornithine [extracellular] | several | - | SLC7A6 | 14770309, 14770310 Closed in the default model.
MAR05947 | cysteine [cytosol] + ornithine [extracellular] -> cysteine [extracellular] + ornithine [cytosol] | several | - | SLC7A9 and SLC7A6 and SLC3A1 | 14770309, 14770310 Closed in the default model.
MAR05870 | cysteine [extracellular] + histidine [cytosol] + Na+ [extracellular] -> cysteine [cytosol] + histidine [extracellular] + Na+ [cytosol] | several | - | SLC7A6 | 14770309, 14770310 Closed in the default model.
MAR05963 | cysteine [cytosol] + histidine [extracellular] -> cysteine [extracellular] + histidine [cytosol] | several | - | SLC7A9 and SLC7A6 and SLC3A1 | 14770309, 14770310 Closed in the default model.
MAR06377 | cysteine [extracellular] + Na+ [extracellular] -> cysteine [cytosol] + Na+ [cytosol] | several | - | SLC6A15 or SLC1A5 or SLC1A4 or SLC38A4 or SLC6A19 or SLC6A14 | 12845534, 10823827, 11452978, 15632147 Closed in the default model.
MAR05121 | cysteine [cytosol] -> cysteine [mitochondria] | several | - | - | 911815, 12930836, 16288981
Transport of L-Cysteine with Symport of Sodium And Antiport of Proton by Snat5 Transporter | cysteine [extracellular] + H+ [cytosol] + Na+ [extracellular] <-> cysteine [cytosol] + H+ [extracellular] + Na+ [cytosol] | several | - | SLC38A5 | 12845534, 4652039, 18195088
MAR09599 | chloride [extracellular] + cysteine [extracellular] + 2 Na+ [extracellular] -> chloride [cytosol] + cysteine [cytosol] + 2 Na+ [cytosol] | several | - | SLC6A9 or SLC6A14 | - Closed in the default model.
Cysteine Transport by B0At3 | chloride [extracellular] + cysteine [extracellular] + Na+ [extracellular] -> chloride [cytosol] + cysteine [cytosol] + Na+ [cytosol] | several | - | CLTRN and SLC6A18 | - Closed in the default model.
MAR05840 | glutamine [extracellular] + histidine [cytosol] + Na+ [extracellular] -> glutamine [cytosol] + histidine [extracellular] + Na+ [cytosol] | several | - | SLC7A6 | 14770309, 14770310 Closed in the default model.
MAR05493 | glutamine [cytosol] + leucine [extracellular] <-> glutamine [extracellular] + leucine [cytosol] | several | - | SLC7A5 | 14770309, 14770310
MAR05494 | glutamine [cytosol] + proline [extracellular] <-> glutamine [extracellular] + proline [cytosol] | several | - | SLC7A5 | 14770309, 14770310
MAR05496 | glutamine [cytosol] + valine [extracellular] <-> glutamine [extracellular] + valine [cytosol] | several | - | SLC7A5 | 14770309, 14770310
MAR05497 | glutamine [cytosol] + threonine [extracellular] <-> glutamine [extracellular] + threonine [cytosol] | several | - | SLC7A5 or SLC7A10 or SLC3A2 | 14770309, 14770310
MAR05498 | glutamine [cytosol] + homoserine [extracellular] <-> glutamine [extracellular] + homoserine [cytosol] | several | - | SLC7A5 | 14770309, 14770310
MAR05499 | glutamine [cytosol] + isoleucine [extracellular] <-> glutamine [extracellular] + isoleucine [cytosol] | several | - | SLC7A5 | 14770309, 14770310
MAR05617 | glutamine [extracellular] + glycine [cytosol] + Na+ [extracellular] -> glutamine [cytosol] + glycine [extracellular] + Na+ [cytosol] | several | - | SLC7A6 or SLC7A5 | 14770309, 14770310 Closed in the default model.
MAR05588 | glutamine [cytosol] + glycine [extracellular] + Na+ [extracellular] -> glutamine [extracellular] + glycine [cytosol] + Na+ [cytosol] | several | - | SLC7A6 or SLC7A5 | 14770309, 14770310 Closed in the default model.
MAR05619 | glutamine [extracellular] + Na+ [extracellular] + serine [cytosol] -> glutamine [cytosol] + Na+ [cytosol] + serine [extracellular] | several | - | SLC7A6 or SLC1A5 | 14770309, 14770310 Closed in the default model.
MAR05634 | glutamine [cytosol] + Na+ [extracellular] + serine [extracellular] -> glutamine [extracellular] + Na+ [cytosol] + serine [cytosol] | several | - | SLC7A6 or SLC1A5 | 14770309, 14770310 Closed in the default model.
MAR05620 | glutamine [extracellular] + methionine [cytosol] + Na+ [extracellular] -> glutamine [cytosol] + methionine [extracellular] + Na+ [cytosol] | several | - | SLC7A6 or SLC7A5 | 14770309, 14770310 Closed in the default model.
MAR05649 | glutamine [cytosol] + methionine [extracellular] + Na+ [extracellular] -> glutamine [extracellular] + methionine [cytosol] + Na+ [cytosol] | several | - | SLC7A6 or SLC7A5 | 14770309, 14770310 Closed in the default model.
MAR05621 | glutamine [extracellular] + Na+ [extracellular] + tryptophan [cytosol] -> glutamine [cytosol] + Na+ [cytosol] + tryptophan [extracellular] | several | - | SLC7A6 or SLC7A5 | 14770309, 14770310 Closed in the default model.
MAR05664 | glutamine [cytosol] + Na+ [extracellular] + tryptophan [extracellular] -> glutamine [extracellular] + Na+ [cytosol] + tryptophan [cytosol] | several | - | SLC7A6 or SLC7A5 | 14770309, 14770310 Closed in the default model.
MAR05622 | glutamine [extracellular] + Na+ [extracellular] + phenylalanine [cytosol] -> glutamine [cytosol] + Na+ [cytosol] + phenylalanine [extracellular] | several | - | SLC7A6 or SLC7A5 | 14770309, 14770310 Closed in the default model.
MAR05679 | glutamine [cytosol] + Na+ [extracellular] + phenylalanine [extracellular] -> glutamine [extracellular] + Na+ [cytosol] + phenylalanine [cytosol] | several | - | SLC7A6 | 14770309, 14770310 Closed in the default model.
MAR05623 | glutamine [extracellular] + Na+ [extracellular] + tyrosine [cytosol] -> glutamine [cytosol] + Na+ [cytosol] + tyrosine [extracellular] | several | - | SLC7A6 or SLC7A5 | 14770309, 14770310 Closed in the default model.
MAR05694 | glutamine [cytosol] + Na+ [extracellular] + tyrosine [extracellular] -> glutamine [extracellular] + Na+ [cytosol] + tyrosine [cytosol] | several | - | SLC7A6 | 14770309, 14770310 Closed in the default model.
MAR05625 | glutamine [extracellular] + leucine [cytosol] + Na+ [extracellular] -> glutamine [cytosol] + leucine [extracellular] + Na+ [cytosol] | several | - | SLC7A6 or SLC7A5 | 14770309, 14770310 Closed in the default model.
MAR05724 | glutamine [cytosol] + leucine [extracellular] + Na+ [extracellular] -> glutamine [extracellular] + leucine [cytosol] + Na+ [cytosol] | several | - | SLC7A6 | 14770309, 14770310 Closed in the default model.
MAR05626 | glutamine [extracellular] + Na+ [extracellular] + proline [cytosol] -> glutamine [cytosol] + Na+ [cytosol] + proline [extracellular] | several | - | SLC7A6 or SLC7A5 | 14770309, 14770310 Closed in the default model.
MAR05739 | glutamine [cytosol] + Na+ [extracellular] + proline [extracellular] -> glutamine [extracellular] + Na+ [cytosol] + proline [cytosol] | several | - | SLC7A6 | 14770309, 14770310 Closed in the default model.
MAR05628 | glutamine [extracellular] + Na+ [extracellular] + valine [cytosol] -> glutamine [cytosol] + Na+ [cytosol] + valine [extracellular] | several | - | SLC7A6 or SLC7A5 | 14770309, 14770310 Closed in the default model.
MAR05769 | glutamine [cytosol] + Na+ [extracellular] + valine [extracellular] -> glutamine [extracellular] + Na+ [cytosol] + valine [cytosol] | several | - | SLC7A6 | 14770309, 14770310 Closed in the default model.
MAR05629 | glutamine [extracellular] + Na+ [extracellular] + threonine [cytosol] -> glutamine [cytosol] + Na+ [cytosol] + threonine [extracellular] | several | - | SLC7A6 or SLC1A5 | 14770309, 14770310 Closed in the default model.
MAR05784 | glutamine [cytosol] + Na+ [extracellular] + threonine [extracellular] -> glutamine [extracellular] + Na+ [cytosol] + threonine [cytosol] | several | - | SLC7A6 or SLC1A5 | 14770309, 14770310 Closed in the default model.
MAR05630 | glutamine [extracellular] + homoserine [cytosol] + Na+ [extracellular] -> glutamine [cytosol] + homoserine [extracellular] + Na+ [cytosol] | several | - | SLC7A6 or SLC7A5 | 14770309, 14770310 Closed in the default model.
MAR05799 | glutamine [cytosol] + homoserine [extracellular] + Na+ [extracellular] -> glutamine [extracellular] + homoserine [cytosol] + Na+ [cytosol] | several | - | SLC7A6 | 14770309, 14770310 Closed in the default model.
MAR05631 | glutamine [extracellular] + isoleucine [cytosol] + Na+ [extracellular] -> glutamine [cytosol] + isoleucine [extracellular] + Na+ [cytosol] | several | - | SLC7A6 or SLC7A5 | 14770309, 14770310 Closed in the default model.
MAR05814 | glutamine [cytosol] + isoleucine [extracellular] + Na+ [extracellular] -> glutamine [extracellular] + isoleucine [cytosol] + Na+ [cytosol] | several | - | SLC7A6 | 14770309, 14770310 Closed in the default model.
MAR05837 | glutamine [extracellular] + lysine [cytosol] + Na+ [extracellular] -> glutamine [cytosol] + lysine [extracellular] + Na+ [cytosol] | several | - | SLC7A6 | 14770309, 14770310 Closed in the default model.
MAR05909 | glutamine [cytosol] + lysine [extracellular] -> glutamine [extracellular] + lysine [cytosol] | several | - | SLC7A9 and SLC7A6 and SLC3A1 | 14770309, 14770310 Closed in the default model.
MAR05839 | glutamine [extracellular] + Na+ [extracellular] + ornithine [cytosol] -> glutamine [cytosol] + Na+ [cytosol] + ornithine [extracellular] | several | - | SLC7A6 | 14770309, 14770310 Closed in the default model.
MAR05941 | glutamine [cytosol] + ornithine [extracellular] -> glutamine [extracellular] + ornithine [cytosol] | several | - | SLC7A9 and SLC7A6 and SLC3A1 | 14770309, 14770310 Closed in the default model.
MAR06380 | glutamine [extracellular] + H+ [cytosol] + Na+ [extracellular] -> glutamine [cytosol] + H+ [extracellular] + Na+ [cytosol] | several | - | SLC38A5 or SLC38A1 or SLC38A2 or SLC38A4 or SLC6A14 | 12845534 Closed in the default model.
MAR05957 | glutamine [cytosol] + histidine [extracellular] -> glutamine [extracellular] + histidine [cytosol] | several | - | SLC7A9 and SLC7A6 and SLC3A1 | 14770309, 14770310 Closed in the default model.
MAR07643 | D-alanine [cytosol] + glutamine [extracellular] <-> D-alanine [extracellular] + glutamine [cytosol] | several | - | SLC7A10 and SLC3A2 | -
MAR07645 | D-alanine [extracellular] + H+ [extracellular] -> D-alanine [cytosol] + H+ [cytosol] | several | - | SLC36A1 | - Closed in the default model.
MAR07644 | D-alanine [cytosol] + glycine [extracellular] -> D-alanine [extracellular] + glycine [cytosol] | several | - | SLC7A10 and SLC3A2 | - Closed in the default model.
MAR09190 | D-alanine [extracellular] -> D-alanine [cytosol] | several | - | SLC7A10 and SLC3A2 | - Closed in the default model.
MAR07646 | D-alanine [cytosol] -> D-alanine [peroxisome] | several | - | SLC36A1 | - Closed in the default model.
MAR05460 | glycine [cytosol] + serine [extracellular] <-> glycine [extracellular] + serine [cytosol] | several | - | SLC7A5 or SLC7A10 or SLC3A2 | 14770309, 14770310
MAR05076 | glycine [extracellular] -> glycine [cytosol] | several | - | (SLC7A8 and SLC3A2) or SLC7A2 or SLC7A5 or SLC36A1 or SLC7A10 or SLC7A1 or SLC43A1 or SLC7A7 or SLC6A18 or SLC7A3 or SLC43A2 | 12930836, 16288981, 911815, 10049700, 10574970, 11389679, 11557028, 11564694, 12824232, 14574404 Closed in the default model.
MAR05461 | glycine [cytosol] + methionine [extracellular] <-> glycine [extracellular] + methionine [cytosol] | several | - | SLC7A5 | 14770309, 14770310
MAR05320 | glycine [extracellular] + Na+ [extracellular] -> glycine [cytosol] + Na+ [cytosol] | several | - | SLC38A1 or SLC38A2 or SLC38A4 or SLC6A19 or SLC6A14 | 12845534, 10823827, 11452978, 15632147 Closed in the default model.
MAR05462 | glycine [cytosol] + tryptophan [extracellular] <-> glycine [extracellular] + tryptophan [cytosol] | several | - | SLC7A5 | 14770309, 14770310
MAR05463 | glycine [cytosol] + phenylalanine [extracellular] <-> glycine [extracellular] + phenylalanine [cytosol] | several | - | SLC7A5 | 14770309, 14770310
MAR05464 | glycine [cytosol] + tyrosine [extracellular] <-> glycine [extracellular] + tyrosine [cytosol] | several | - | SLC7A5 | 14770309, 14770310
MAR05466 | glycine [cytosol] + leucine [extracellular] <-> glycine [extracellular] + leucine [cytosol] | several | - | SLC7A5 | 14770309, 14770310
MAR05467 | glycine [cytosol] + proline [extracellular] <-> glycine [extracellular] + proline [cytosol] | several | - | SLC7A5 | 14770309, 14770310
MAR05469 | glycine [cytosol] + valine [extracellular] <-> glycine [extracellular] + valine [cytosol] | several | - | SLC7A5 | 14770309, 14770310
MAR05470 | glycine [cytosol] + threonine [extracellular] <-> glycine [extracellular] + threonine [cytosol] | several | - | SLC7A5 or SLC7A10 or SLC3A2 | 14770309, 14770310
MAR05471 | glycine [cytosol] + homoserine [extracellular] <-> glycine [extracellular] + homoserine [cytosol] | several | - | SLC7A5 | 14770309, 14770310
MAR05472 | glycine [cytosol] + isoleucine [extracellular] <-> glycine [extracellular] + isoleucine [cytosol] | several | - | SLC7A5 | 14770309, 14770310
MAR05589 | glycine [extracellular] + Na+ [extracellular] + serine [cytosol] -> glycine [cytosol] + Na+ [cytosol] + serine [extracellular] | several | - | SLC7A6 or SLC7A5 | 14770309, 14770310 Closed in the default model.
MAR05632 | glycine [cytosol] + Na+ [extracellular] + serine [extracellular] -> glycine [extracellular] + Na+ [cytosol] + serine [cytosol] | several | - | SLC7A6 or SLC7A5 | 14770309, 14770310 Closed in the default model.
MAR05590 | glycine [extracellular] + methionine [cytosol] + Na+ [extracellular] -> glycine [cytosol] + methionine [extracellular] + Na+ [cytosol] | several | - | SLC7A6 or SLC7A5 | 14770309, 14770310 Closed in the default model.
MAR05647 | glycine [cytosol] + methionine [extracellular] + Na+ [extracellular] -> glycine [extracellular] + methionine [cytosol] + Na+ [cytosol] | several | - | SLC7A6 or SLC7A5 | 14770309, 14770310 Closed in the default model.
MAR05591 | glycine [extracellular] + Na+ [extracellular] + tryptophan [cytosol] -> glycine [cytosol] + Na+ [cytosol] + tryptophan [extracellular] | several | - | SLC7A6 or SLC7A5 | 14770309, 14770310 Closed in the default model.
MAR05662 | glycine [cytosol] + Na+ [extracellular] + tryptophan [extracellular] -> glycine [extracellular] + Na+ [cytosol] + tryptophan [cytosol] | several | - | SLC7A6 or SLC7A5 | 14770309, 14770310 Closed in the default model.
MAR05592 | glycine [extracellular] + Na+ [extracellular] + phenylalanine [cytosol] -> glycine [cytosol] + Na+ [cytosol] + phenylalanine [extracellular] | several | - | SLC7A6 or SLC7A5 | 14770309, 14770310 Closed in the default model.
MAR05677 | glycine [cytosol] + Na+ [extracellular] + phenylalanine [extracellular] -> glycine [extracellular] + Na+ [cytosol] + phenylalanine [cytosol] | several | - | SLC7A6 | 14770309, 14770310 Closed in the default model.
MAR05593 | glycine [extracellular] + Na+ [extracellular] + tyrosine [cytosol] -> glycine [cytosol] + Na+ [cytosol] + tyrosine [extracellular] | several | - | SLC7A6 or SLC7A5 | 14770309, 14770310 Closed in the default model.
MAR05692 | glycine [cytosol] + Na+ [extracellular] + tyrosine [extracellular] -> glycine [extracellular] + Na+ [cytosol] + tyrosine [cytosol] | several | - | SLC7A6 | 14770309, 14770310 Closed in the default model.
MAR05595 | glycine [extracellular] + leucine [cytosol] + Na+ [extracellular] -> glycine [cytosol] + leucine [extracellular] + Na+ [cytosol] | several | - | SLC7A6 or SLC7A5 | 14770309, 14770310 Closed in the default model.
MAR05722 | glycine [cytosol] + leucine [extracellular] + Na+ [extracellular] -> glycine [extracellular] + leucine [cytosol] + Na+ [cytosol] | several | - | SLC7A6 | 14770309, 14770310 Closed in the default model.
MAR05596 | glycine [extracellular] + Na+ [extracellular] + proline [cytosol] -> glycine [cytosol] + Na+ [cytosol] + proline [extracellular] | several | - | SLC7A6 or SLC7A5 | 14770309, 14770310 Closed in the default model.
MAR05737 | glycine [cytosol] + Na+ [extracellular] + proline [extracellular] -> glycine [extracellular] + Na+ [cytosol] + proline [cytosol] | several | - | SLC7A6 | 14770309, 14770310 Closed in the default model.
MAR05598 | glycine [extracellular] + Na+ [extracellular] + valine [cytosol] -> glycine [cytosol] + Na+ [cytosol] + valine [extracellular] | several | - | SLC7A6 or SLC7A5 | 14770309, 14770310 Closed in the default model.
MAR05767 | glycine [cytosol] + Na+ [extracellular] + valine [extracellular] -> glycine [extracellular] + Na+ [cytosol] + valine [cytosol] | several | - | SLC7A6 | 14770309, 14770310 Closed in the default model.
MAR05599 | glycine [extracellular] + Na+ [extracellular] + threonine [cytosol] -> glycine [cytosol] + Na+ [cytosol] + threonine [extracellular] | several | - | SLC7A6 or SLC7A5 | 14770309, 14770310 Closed in the default model.
MAR05782 | glycine [cytosol] + Na+ [extracellular] + threonine [extracellular] -> glycine [extracellular] + Na+ [cytosol] + threonine [cytosol] | several | - | SLC7A6 | 14770309, 14770310 Closed in the default model.
MAR05600 | glycine [extracellular] + homoserine [cytosol] + Na+ [extracellular] -> glycine [cytosol] + homoserine [extracellular] + Na+ [cytosol] | several | - | SLC7A6 or SLC7A5 | 14770309, 14770310 Closed in the default model.
MAR05797 | glycine [cytosol] + homoserine [extracellular] + Na+ [extracellular] -> glycine [extracellular] + homoserine [cytosol] + Na+ [cytosol] | several | - | SLC7A6 | 14770309, 14770310 Closed in the default model.
MAR05601 | glycine [extracellular] + isoleucine [cytosol] + Na+ [extracellular] -> glycine [cytosol] + isoleucine [extracellular] + Na+ [cytosol] | several | - | SLC7A6 or SLC7A5 | 14770309, 14770310 Closed in the default model.
MAR05812 | glycine [cytosol] + isoleucine [extracellular] + Na+ [extracellular] -> glycine [extracellular] + isoleucine [cytosol] + Na+ [cytosol] | several | - | SLC7A6 | 14770309, 14770310 Closed in the default model.
MAR05827 | glycine [extracellular] + lysine [cytosol] + Na+ [extracellular] -> glycine [cytosol] + lysine [extracellular] + Na+ [cytosol] | several | - | SLC7A6 | 14770309, 14770310 Closed in the default model.
MAR05907 | glycine [cytosol] + lysine [extracellular] -> glycine [extracellular] + lysine [cytosol] | several | - | SLC7A9 and SLC7A6 and SLC3A1 | 14770309, 14770310 Closed in the default model.
MAR05829 | glycine [extracellular] + Na+ [extracellular] + ornithine [cytosol] -> glycine [cytosol] + Na+ [cytosol] + ornithine [extracellular] | several | - | SLC7A6 | 14770309, 14770310 Closed in the default model.
MAR05939 | glycine [cytosol] + ornithine [extracellular] -> glycine [extracellular] + ornithine [cytosol] | several | - | SLC7A9 and SLC7A6 and SLC3A1 | 14770309, 14770310
MAR06371 | glycine [extracellular] + H+ [extracellular] -> glycine [cytosol] + H+ [cytosol] | several | - | SLC36A1 or SLC36A4 or SLC36A3 or SLC36A2 | 12748860 Closed in the default model.
MAR05955 | glycine [cytosol] + histidine [extracellular] -> glycine [extracellular] + histidine [cytosol] | several | - | SLC7A9 and SLC7A6 and SLC3A1 | 14770309, 14770310 Closed in the default model.
MAR08734 | D-serine [cytosol] + glycine [extracellular] -> D-serine [extracellular] + glycine [cytosol] | several | - | SLC7A10 and SLC3A2 | - Closed in the default model.
MAR09191 | D-serine [extracellular] -> D-serine [cytosol] | several | - | SLC7A10 and SLC3A2 | - Closed in the default model.
MAR08733 | D-serine [cytosol] + glutamine [extracellular] -> D-serine [extracellular] + glutamine [cytosol] | several | - | SLC7A10 and SLC3A2 | - Closed in the default model.
MAR05101 | glutamine [cytosol] + H+ [inner mitochondria] -> glutamine [mitochondria] + H+ [mitochondria] | several | - | - | 11004451, 2015813 Closed in the default model.
MAR05102 | glutamine [mitochondria] + H+ [inner mitochondria] -> glutamine [cytosol] + H+ [mitochondria] | several | - | - | - Closed in the default model.
L-Glutamine Transport via Electroneutral Transporter | glutamine [cytosol] -> glutamine [mitochondria] | several | - | - | -
MAR07737 | ATP [cytosol] + 3 glycine [cytosol] + H2O [cytosol] -> ADP [cytosol] + 3 glycine [extracellular] + H+ [cytosol] + Pi [cytosol] | several | - | SLC32A1 | - Closed in the default model.
MAR09606 | glycine [extracellular] + H+ [cytosol] + Na+ [extracellular] -> glycine [cytosol] + H+ [extracellular] + Na+ [cytosol] | several | - | SLC38A5 | -
MAR05124 | glycine [cytosol] <-> glycine [mitochondria] | several | - | SLC25A38 | 27476175
MAR03848 | glycine [cytosol] <-> glycine [peroxisome] | several | - | - | -
Transport of Glycine   via Proton Symport, Reversible, Lysosomal | glycine [lysosome] + H+ [lysosome] <-> glycine [cytosol] + H+ [cytosol] | several | 2.7.1.31 | SLC36A1 | 11390972, 11959859
Secretion of Glycine  via Secretory Vesicle (ATP Driven) | ATP [cytosol] + glycine [cytosol] + H2O [cytosol] -> ADP [cytosol] + glycine [extracellular] + H+ [cytosol] + Pi [cytosol] | several | - | SLC32A1 | 12750892, 15383652 Closed in the default model.
MAR09616 | chloride [extracellular] + glycine [extracellular] + Na+ [extracellular] -> chloride [cytosol] + glycine [cytosol] + Na+ [cytosol] | several | - | SLC6A5 or SLC6A9 | - Closed in the default model.
Hydrolysis of Glycylycine for Uptake | H2O + Glycyl-Glycine <-> 2 glycine | cytosol | - | CNDP2 or CNDP1 | 6993048, 4652039, 4919261, 20178671, 12473676
Hydrolysis of Glycylsarcosine for Uptake | H2O + Glycylsarcosine <-> glycine + sarcosine | cytosol | - | TPP1 | 6746633, 4778946, 7171621, 3293467
MAR04982 | sarcosine [cytosol] <-> sarcosine [extracellular] | several | - | - | 11004451, 4684694, 5096515, 7388024
MAR08731 | sarcosine [cytosol] -> sarcosine [mitochondria] | several | - | - | - Closed in the default model.
MAR03850 | sarcosine [cytosol] -> sarcosine [peroxisome] | several | - | - | - Closed in the default model.
MAR05845 | histidine [cytosol] + Na+ [extracellular] + serine [extracellular] -> histidine [extracellular] + Na+ [cytosol] + serine [cytosol] | several | - | SLC7A6 | 14770309, 14770310 Closed in the default model.
MAR05958 | histidine [extracellular] + serine [cytosol] -> histidine [cytosol] + serine [extracellular] | several | - | SLC7A9 and SLC7A6 and SLC3A1 | 14770309, 14770310 Closed in the default model.
MAR05850 | histidine [cytosol] + methionine [extracellular] + Na+ [extracellular] -> histidine [extracellular] + methionine [cytosol] + Na+ [cytosol] | several | - | SLC7A6 | 14770309, 14770310 Closed in the default model.
MAR05959 | histidine [extracellular] + methionine [cytosol] -> histidine [cytosol] + methionine [extracellular] | several | - | SLC7A9 and SLC7A6 and SLC3A1 | 14770309, 14770310 Closed in the default model.
MAR05855 | histidine [cytosol] + Na+ [extracellular] + tryptophan [extracellular] -> histidine [extracellular] + Na+ [cytosol] + tryptophan [cytosol] | several | - | SLC7A6 | 14770309, 14770310 Closed in the default model.
MAR05960 | histidine [extracellular] + tryptophan [cytosol] -> histidine [cytosol] + tryptophan [extracellular] | several | - | SLC7A9 and SLC7A6 and SLC3A1 | 14770309, 14770310 Closed in the default model.
MAR05860 | histidine [cytosol] + Na+ [extracellular] + phenylalanine [extracellular] -> histidine [extracellular] + Na+ [cytosol] + phenylalanine [cytosol] | several | - | SLC7A6 | 14770309, 14770310 Closed in the default model.
MAR05961 | histidine [extracellular] + phenylalanine [cytosol] -> histidine [cytosol] + phenylalanine [extracellular] | several | - | SLC7A9 and SLC7A6 and SLC3A1 | 14770309, 14770310 Closed in the default model.
MAR05865 | histidine [cytosol] + Na+ [extracellular] + tyrosine [extracellular] -> histidine [extracellular] + Na+ [cytosol] + tyrosine [cytosol] | several | - | SLC7A6 | 14770309, 14770310 Closed in the default model.
MAR05962 | histidine [extracellular] + tyrosine [cytosol] -> histidine [cytosol] + tyrosine [extracellular] | several | - | SLC7A9 and SLC7A6 and SLC3A1 | 14770309, 14770310 Closed in the default model.